469618.10 (emmamglass/Bacterial_Pathogens_GENRE_Database): Monoterpenoid biosynthesis
Organism: Fusobacterium varium ATCC 27725
3 reactions and 1 gene.
The model file names no subsystems; reactions are grouped by the subsystem or pathway that their identifiers have in BiGG, VMH, KEGG or MetaCyc, so a group may be only a fragment of its pathway.

- Limonene + NADPH + O2 + H+ → (-)-trans-Carveol + H2O + NADP in the cytosol. (-)-Limonene,NADPH:oxygen oxidoreductase (6-hydroxylating) (EC 1.14.13.48), encoded by ag:AAC25032.
- NADP + (-)-trans-Carveol ⇌ Carvol + NADPH + H+ in the cytosol. Carveol Dehydrogenase (EC 1.1.1.243), encoded by ag:AAC25032.
- NADPH + O2 + H+ + Limonene → Perillyl alcohol + H2O + NADP in the cytosol. (-)-Limonene,NADPH:oxygen oxidoreductase (7-hydroxylating) (EC 1.14.13.49), encoded by ag:AAC25032.